One subsystem of Generated by homology with MetaCyc database (JunGeng/Microbiota-D3), a genome-scale metabolic model of Edwardsiella tarda: 3 reactions and 3 genes.

reaction | equation | compartment | EC | gene rule | PMID
nicotinamidase;nicotinamide amidase | nicotinamide + H2O => ammonium + nicotinate | system | 3.5.1.19 | WP_005285099.1 | -
nicotinate phosphoribosyltransferase;nicotinate phosphoribosyl transferase | ATP + nicotinate + 5-phospho-alpha-D-ribose 1-diphosphate + H2O => ADP + beta-nicotinate D-ribonucleotide + diphosphate + phosphate | system | 6.3.4.21 | pncB [WP_005284345.1] | -
nicotinate mononucleotide adenylyltransferase;nicotinate-mononucleotide adenylyltransferase;nicotinamide mononucleotide adenylyltransferase;nicotinate nucleotide adenylyltransferase | ATP + beta-nicotinate D-ribonucleotide + H+ => nicotinate adenine dinucleotide + diphosphate | system | 2.7.7.18 | nadD [WP_005289129.1] | -

Genes: pncB, WP_005285099.1, nadD

Subsystem: NAD salvage pathway I (PNC VI cycle)